A KEGG organism pathway
Organism: Xylella fastidiosa 9a5c (Prokaryotes > Bacteria > other Gammaproteobacteria > Xylella)
Derived from the reference map by orthology, which does not show that the pathway is active here.

## Genes
  XF_2364: GumH protein [K13657; EC 2.4.1.252]
  XF_2361: GumK protein [K13659; EC 2.4.1.264]
  XF_2365: GumF protein [K13663; EC 2.3.1.-]
  XF_2367: GumD protein [K13656; EC 2.7.8.31]
  XF_2360: GumM protein [K13660; EC 2.4.1.-]

This pathway is Exopolysaccharide biosynthesis - Xylella fastidiosa 9a5c.
KEGG pathway xfa00543
Class: Metabolism > Glycan biosynthesis and metabolism
